# Cardiolipin Biosynthesis CL(i-13:0/i-19:0/i-12:0/a-13:0) (SMP0059288, PW060227)

Organism: Homo sapiens
Category: Disease

## Summary
Cardiolipin (CL) is an important component of the inner mitochondrial membrane where it constitutes about 20% of the total lipid composition. It is essential for the optimal function of numerous enzymes that are involved in mitochondrial energy metabolism. (Wikipedia) Cardiolipin biosynthesis occurs mainly in the mitochondria, but there also exists an alternative synthesis route for CDP-diacylglycerol that takes place in the endoplasmic reticulum. This second route may supplement this pathway. All membrane-localized enzymes are coloured dark green in the image. First, dihydroxyacetone phosphate (or glycerone phosphate) from glycolysis is used by the cytosolic enzyme glycerol-3-phosphate dehydrogenase [NAD(+)] to synthesize sn-glycerol 3-phosphate. Second, the mitochondrial outer membrane enzyme glycerol-3-phosphate acyltransferase esterifies an acyl-group to the sn-1 position of sn-glycerol 3-phosphate to form 1-acyl-sn-glycerol 3-phosphate (lysophosphatidic acid or LPA). Third, the enzyme 1-acyl-sn-glycerol-3-phosphate acyltransferase converts LPA into phosphatidic acid (PA or 1,2-diacyl-sn-glycerol 3-phosphate) by esterifying an acyl-group to the sn-2 position of the glycerol backbone. PA is then transferred to the inner mitochondrial membrane to continue cardiolipin synthesis. Fourth, magnesium-dependent phosphatidate cytidylyltransferase catalyzes the conversion of PA into CDP-diacylglycerol. Fifth, CDP-diacylglycerol--glycerol-3-phosphate 3-phosphatidyltransferase synthesizes phosphatidylglycerophosphate (PGP). Sixth, phosphatidylglycerophosphatase and protein-tyrosine phosphatase dephosphorylates PGP to form phosphatidylglycerol (PG). Last, cardiolipin synthase catalyzes the synthesis of cardiolipin by transferring a phosphatidyl group from a second CDP-diacylglycerol to PG. It requires a divalent metal cation cofactor. Newly synthesized cardiolipins undergo remodeling, a process carried out by the enzyme tafazzin. A mutated tafazzin gene disrupts this post-synthetic remodeling and causes Barth syndrome (BTHS), an X-linked human disease (PMID: 16973164). BTHS patients seem to lack acyl specificity and consequently, many potential cardiolipin species can exist (PMID: 16226238).

## Reactions
1. NADH + Dihydroxyacetone phosphate + Hydrogen Ion => NAD + Glycerol 3-phosphate; catalyst: Glycerol-3-phosphate dehydrogenase [NAD(+)], cytoplasmic (GPD1)
2. Isotridecanoyl-CoA + Glycerol 3-phosphate => Coenzyme A + LPA(i-13:0/0:0); catalyst: Glycerol-3-phosphate acyltransferase 1, mitochondrial (GPAM)
3. LPA(i-13:0/0:0) + Isononadecanoyl-CoA => Coenzyme A + PA(i-13:0/i-19:0); catalyst: 1-acyl-sn-glycerol-3-phosphate acyltransferase epsilon (AGPAT5)
4. Cytidine triphosphate + PA(i-13:0/i-19:0) => CDP-DG(i-13:0/i-19:0) + Pyrophosphate; catalyst: Phosphatidate cytidylyltransferase 2 (CDS2); EC 2.7.7.41
5. CDP-DG(i-13:0/i-19:0) + Glycerol 3-phosphate => PGP(i-13:0/i-19:0) + Cytidine monophosphate; catalyst: CDP-diacylglycerol--glycerol-3-phosphate 3-phosphatidyltransferase, mitochondrial (PGS1); EC 2.7.8.5
6. PGP(i-13:0/i-19:0) + Water => PG(i-13:0/i-19:0) + Phosphate; catalyst: Phosphatidylglycerophosphatase and protein-tyrosine phosphatase 1 (PTPMT1)
7. CDP-DG(i-12:0/a-13:0) + PG(i-13:0/i-19:0) => Cytidine monophosphate + CL(i-13:0/i-19:0/i-12:0/a-13:0); catalyst: Cardiolipin synthase (CRLS1)

## Linked pathways
Glycolysis via Dihydroxyacetone phosphate

## Proteins
Phosphatidate cytidylyltransferase 2 (CDS2, O95674); Cardiolipin synthase (CRLS1, Q9UJA2); CDP-diacylglycerol--glycerol-3-phosphate 3-phosphatidyltransferase, mitochondrial (PGS1, Q32NB8); Glycerol-3-phosphate acyltransferase 1, mitochondrial (GPAM, Q9HCL2); Glycerol-3-phosphate dehydrogenase [NAD(+)], cytoplasmic (GPD1, P21695); Phosphatidylglycerophosphatase and protein-tyrosine phosphatase 1 (PTPMT1, Q8WUK0); 1-acyl-sn-glycerol-3-phosphate acyltransferase epsilon (AGPAT5, Q9NUQ2)

## Metabolites
CDP-DG(i-12:0/a-13:0); CDP-DG(i-13:0/i-19:0); CL(i-13:0/i-19:0/i-12:0/a-13:0); Coenzyme A; Cytidine monophosphate; Cytidine triphosphate; Dihydroxyacetone phosphate; Glycerol 3-phosphate; Hydrogen Ion; Isononadecanoyl-CoA; Isotridecanoyl-CoA; LPA(i-13:0/0:0); NAD; NADH; PA(i-13:0/i-19:0); PG(i-13:0/i-19:0); PGP(i-13:0/i-19:0); Phosphate; Pyrophosphate; Water

## References
PMID 16678169, PMID 21173190, PMID 22409430, PMID 18238778, PMID 16460752, PMID 24549054, PMID 7772607, PMID 14702039, PMID 17974005